# 2-Acyl-sn-glycero-3-phosphoglycerol (N-C16:0) metabolism (SMP0677549)

Organism: actinobacillus succinogenes 130Z
Category: Metabolite Pathway / Metabolic
Propagated by homology from SMP0653536

## Description
The metabolism of 1-Acyl-sn-glycero-3-phosphoethanolamine compounds represents a tightly coordinated sequence of biosynthetic and degradative processes that connect lipid metabolism with central carbon pathways such as glycolysis. The pathway typically begins with the formation of glycerol 3-phosphate, generated through the NADPH-dependent reduction of dihydroxyacetone phosphate (DHAP) by glycerol-3-phosphate dehydrogenase, linking the lipid pathway to glycolytic intermediates. This glycerol 3-phosphate then serves as a foundational scaffold for phospholipid biosynthesis. In the first acylation step, glycerol-3-phosphate acyltransferase transfers an acyl group from a corresponding acyl-CoA (such as lauroyl-, myristoyl-, or palmitoyl-CoA) to the sn-1 position, producing a lysophosphatidic acid (LysoPA) species. A second acyl chain, typically unsaturated, is added at the sn-2 position by 1-acylglycerol-3-phosphate O-acyltransferase, forming a fully acylated phosphatidic acid (PA). This PA is then activated by CDP-diglyceride synthetase using cytidine triphosphate (CTP) to yield CDP-diacylglycerol (CDP-DG), a key intermediate in the biosynthesis of phospholipids. Through the action of phosphatidylserine synthase, L-serine is incorporated to form phosphatidylserine (PS), which is subsequently decarboxylated by phosphatidylserine decarboxylase to produce phosphatidylethanolamine (PE). This PE can then undergo N-acylation of its ethanolamine headgroup, catalyzed by phospholipase A1, which transfers an additional acyl group (often saturated) from an acyl-CoA to form 1-Acyl-sn-glycero-3-phosphoethanolamine (N-acyl-PE). At this point, the N-acyl-PE molecule may function as a membrane-associated signaling or structural lipid. However, it can also be routed back into central metabolism. Glycerophosphoryl diester phosphodiesterase hydrolyzes the compound to yield 1-acyl-sn-glycerol 3-phosphate, ethanolamine, and a proton. The liberated ethanolamine is further catabolized by ethanolamine ammonia-lyase, which converts it into acetaldehyde and ammonia. Acetaldehyde is then oxidized by acetaldehyde dehydrogenase in the presence of NAD⁺ and Coenzyme A to form acetyl-CoA, a core metabolic intermediate that feeds directly into the TCA cycle or glycolysis via the acetyl-CoA.